alpha-Linolenic acid metabolism in Staphylothermus marinus (strain ATCC 43588 / DSM 3639 / F1)
Subsystem of Path2Models BMID000000141849, a genome-scale metabolic model of Staphylothermus marinus (strain ATCC 43588 / DSM 3639 / F1). It holds 3 reactions and 1 gene.
The model assigns no subsystems; reactions are grouped by the KEGG pathway of their KEGG reaction, so a group may be only a fragment of its pathway. Arrows are two-way because the pipeline did not curate directions.

1. R07899, EC 2.3.1.16
   CoA + OPC4-3-ketoacyl-CoA <=> acetyl-CoA(4-) + jasmonoyl-CoA  (intracellular)
   Genes: SMAR_RS07405

2. R07895, EC 2.3.1.16
   CoA + OPC6-3-ketoacyl-CoA <=> acetyl-CoA(4-) + OPC4-CoA  (intracellular)
   Genes: SMAR_RS07405

3. R07891, EC 2.3.1.16
   CoA + OPC8-3-ketoacyl-CoA <=> acetyl-CoA(4-) + OPC6-CoA  (intracellular)
   Genes: SMAR_RS07405